One subsystem of Path2Models BMID000000142052, a genome-scale metabolic model of Oscillatoria acuminata PCC 6304: 12 reactions and 12 genes.
The model assigns no subsystems; reactions are grouped by the KEGG pathway of their KEGG reaction, so a group may be only a fragment of its pathway. Arrows are two-way because the pipeline did not curate directions.

1. ATP:L-aspartate 4-phosphotransferase, EC 2.7.2.4
   ATP + L-aspartate(1-) ⇌ 4-phosphonato-L-aspartic acid(2-) + ADP  (intracellular)
   Genes: Oscil6304_3322

2. L-Aspartate-4-semialdehyde:NADP+ oxidoreductase (phosphorylating), EC 1.2.1.11
   H(+) + 4-phosphonato-L-aspartic acid(2-) + NADPH ⇌ L-aspartate 4-semialdehyde + NADP(+) + phosphate  (intracellular)
   Genes: Oscil6304_1363

3. L-Homoserine:NAD+ oxidoreductase, EC 1.1.1.3
   H(+) + NADH(2-) + L-aspartate 4-semialdehyde ⇌ L-homoserine zwitterion + NAD(+)  (intracellular)
   Genes: Oscil6304_0197

4. L-homoserine:NADP+ oxidoreductase, EC 1.1.1.3
   H(+) + L-aspartate 4-semialdehyde + NADPH ⇌ L-homoserine zwitterion + NADP(+)  (intracellular)
   Genes: Oscil6304_0197

5. 2,3,4,5-Tetrahydrodipicolinate:NADP+ oxidoreductase, EC 1.3.1.26
   H(+) + NADPH + (S)-2,3-dihydrodipicolinate ⇌ (S)-2,3,4,5-tetrahydrodipicolinate(2-) + NADP(+)  (intracellular)
   Genes: Oscil6304_2328

6. LL-2,6-diaminoheptanedioate:2-oxoglutarate aminotransferase, EC 2.6.1.83
   H(+) + H2O + (S)-2,3,4,5-tetrahydrodipicolinate(2-) + L-glutamate ⇌ 2-oxoglutarate + (2S,6S)-2,6-diaminopimelic acid dizwitterion  (intracellular)
   Genes: Oscil6304_3181 or Oscil6304_3269 or Oscil6304_4156

7. LL-2,6-Diaminoheptanedioate 2-epimerase, EC 5.1.1.7
   (2S,6S)-2,6-diaminopimelic acid dizwitterion ⇌ meso-2,6-diaminopimelic acid dizwitterion  (intracellular)
   Genes: Oscil6304_1278

8. meso-2,6-diaminoheptanedioate carboxy-lyase (L-lysine-forming), EC 4.1.1.20
   H(+) + meso-2,6-diaminopimelic acid dizwitterion ⇌ CO(2) + L-lysinium(1+)  (intracellular)
   Genes: Oscil6304_5082

9. UDP-N-acetylmuramoyl-L-alanyl-D-glutamate:(L)-meso-2,6-diaminoheptanedioate gamma-ligase (ADP-forming), EC 6.3.2.13
   H(+) + UDP-N-acetylmuramoyl-L-alanyl-D-gamma-glutamyl-meso-2,6-diaminoheptanedioate(4-) + ADP + phosphate ⇌ ATP + meso-2,6-diaminopimelic acid dizwitterion + UDP-N-acetylmuramoyl-L-alanyl-D-glutamate(4-)  (intracellular)
   Genes: Oscil6304_3696

10. 2,3,4,5-Tetrahydrodipicolinate:NAD+ oxidoreductase, EC 1.3.1.26
   H(+) + NADH(2-) + (S)-2,3-dihydrodipicolinate ⇌ (S)-2,3,4,5-tetrahydrodipicolinate(2-) + NAD(+)  (intracellular)
   Genes: Oscil6304_2328

11. L-aspartate-4-semialdehyde hydro-lyase [adding pyruvate and cyclizing; (2S,4S)-4-hydroxy-2,3,4,5-tetrahydrodipicolinate-forming], EC 4.3.3.-, 4.3.3.7
   pyruvate + L-aspartate 4-semialdehyde ⇌ H(+) + H2O + (4S)-4-hydroxy-2,3,4,5-tetrahydro-(2S)-dipicolinate  (intracellular)
   Genes: Oscil6304_1364

12. UDP-N-acetylmuramoyl-L-alanyl-D-glutamyl-meso-2,6-diaminoheptanedioate:D-alanyl-D-alanine ligase(ADP-forming), EC 6.3.2.10, 6.3.2.15
   H(+) + UDP-N-acetylmuramoyl-L-alanyl-D-glutamyl-6-carboxy-L-lysyl-D-alanyl-D-alanine + ADP + phosphate ⇌ UDP-N-acetylmuramoyl-L-alanyl-D-gamma-glutamyl-meso-2,6-diaminoheptanedioate(4-) + ATP + D-alanyl-D-alanine  (intracellular)
   Genes: Oscil6304_5474

Genes: Oscil6304_3322, Oscil6304_1363, Oscil6304_0197, Oscil6304_3181, Oscil6304_3269, Oscil6304_4156, Oscil6304_5474, Oscil6304_1364, Oscil6304_2328, Oscil6304_1278, Oscil6304_5082, Oscil6304_3696

Subsystem: Lysine biosynthesis